A KEGG organism pathway
Organism: Streptomyces sp. SM17 (Prokaryotes > Bacteria > Actinomycetota > Streptomyces)
Derived from the reference map by orthology, which does not show that the pathway is active here.
Only part of this genome's gene assignments is listed here.

## Reaction sequence 1 (genes listed for only part of it)
1) Ammonia => L-Glutamine. Reaction R00253.
2) L-Glutamine => Carbamoyl phosphate. 2 ATP + L-Glutamine + HCO3- + H2O <=> 2 ADP + Orthophosphate + L-Glutamate + Carbamoyl phosphate (R00575, EC 6.3.5.5). Catalysed by carbamoyl-phosphate synthase large subunit: carB (B9S66_02980).
3) Carbamoyl phosphate => L-Citrulline. Carbamoyl phosphate + L-Ornithine <=> Orthophosphate + L-Citrulline (R01398, EC 2.1.3.3). Catalysed by ornithine carbamoyltransferase: argF (B9S66_25760).
4) L-Citrulline => N-(L-Arginino)succinate. Reaction R01954.
5) N-(L-Arginino)succinate => L-Arginine. N-(L-Arginino)succinate <=> Fumarate + L-Arginine (R01086, EC 4.3.2.1). Catalysed by argininosuccinate lyase: argH (B9S66_03435).
6) L-Arginine => CO2 + Ammonia. Reaction R13308.

## Further reactions
  N-Acetyl-L-glutamate => N-Acetyl-L-glutamate 5-phosphate. ATP + N-Acetyl-L-glutamate <=> ADP + N-Acetyl-L-glutamate 5-phosphate (R02649, EC 2.7.2.8). Catalysed by acetylglutamate kinase: argB (B9S66_03480).
  L-Glutamine => Ammonia. L-Glutamine + H2O <=> L-Glutamate + Ammonia (R00256, EC 6.3.5.5). Catalysed by carbamoyl-phosphate synthase large subunit: carB.
  2-Oxoglutarate => L-Glutamate. L-Alanine + 2-Oxoglutarate <=> Pyruvate + L-Glutamate (R00258, EC 2.6.1.2). Catalysed by alanine-synthesizing transaminase: B9S66_09570, B9S66_17120.

Name of this pathway: Arginine biosynthesis - Streptomyces sp. SM17
KEGG pathway stsm00220
Class: Metabolism > Amino acid metabolism

## Modules complete in this genome
  Ornithine-ammonia cycle (M00978)
